One subsystem of Path2Models BMID000000141887, a genome-scale metabolic model of Frankia alni (strain ACN14a): 31 reactions and 50 genes.
The model assigns no subsystems; reactions are grouped by the KEGG pathway of their KEGG reaction, so a group may be only a fragment of its pathway. Arrows are two-way because the pipeline did not curate directions.

1. L-serine hydro-lyase [adding 1-C-(indol-3-yl)glycerol 3-phosphate; L-tryptophan and glyceraldehyde-3-phosphate-forming], EC 4.2.1.20
   H2O + D-glyceraldehyde 3-phosphate + L-tryptophan zwitterion ⇌ L-serine + (1S,2R)-1-C-(indol-3-yl)glycerol 3-phosphate(2-)  (intracellular)
   Genes: FRAAL4681 or FRAAL4682 or FRAAL4967 or FRAAL4968 or MetaCyc_GJ82_4613_MONOMER or MetaCyc_GJ82_4614_MONOMER or MetaCyc_GJ82_4897_MONOMER or MetaCyc_GJ82_4898_MONOMER
   KEGG R02722

2. (1S,2R)-1-C-(indol-3-yl)glycerol 3-phosphate D-glyceraldehyde-3-phosphate-lyase, EC 4.1.2.8, 4.2.1.20
   indole + D-glyceraldehyde 3-phosphate ⇌ (1S,2R)-1-C-(indol-3-yl)glycerol 3-phosphate(2-)  (intracellular)
   Genes: FRAAL4682 or FRAAL4967 or MetaCyc_GJ82_4613_MONOMER or MetaCyc_GJ82_4614_MONOMER or MetaCyc_GJ82_4897_MONOMER or MetaCyc_GJ82_4898_MONOMER
   KEGG R02340

3. 1-(2-Carboxyphenylamino)-1-deoxy-D-ribulose-5-phosphate carboxy-lyase(cyclizing), EC 4.1.1.48
   H(+) + 1-(2-carboxylatophenylamino)-1-deoxy-D-ribulose 5-phosphate(3-) ⇌ CO(2) + H2O + (1S,2R)-1-C-(indol-3-yl)glycerol 3-phosphate(2-)  (intracellular)
   Genes: FRAAL4969 or MetaCyc_GJ82_4899_MONOMER
   KEGG R03508

4. prephenate hydro-lyase (decarboxylating; phenylpyruvate-forming), EC 1.3.1.12, 4.2.1.51, 4.2.1.91
   H(+) + prephenate ⇌ CO(2) + H2O + keto-phenylpyruvate  (intracellular)
   Genes: FRAAL3225 or FRAAL4901 or MetaCyc_GJ82_3180_MONOMER or MetaCyc_GJ82_4831_MONOMER
   KEGG R01373

5. L-arogenate hydro-lyase (decarboxylating; L-phenylalanine-forming), EC 4.2.1.51, 4.2.1.91
   H(+) + L-arogenate(1-) ⇌ CO(2) + H2O + L-phenylalanine  (intracellular)
   Genes: FRAAL3225 or FRAAL4901
   KEGG R00691

6. Prephenate:NAD+ oxidoreductase(decarboxylating), EC 1.3.1.12, 1.3.1.43, 1.3.1.52
   prephenate + NAD(+) ⇌ NADH(2-) + CO(2) + 3-(4-hydroxyphenyl)pyruvate  (intracellular)
   Genes: FRAAL2252 or MetaCyc_GJ82_2218_MONOMER
   KEGG R01728

7. L-tyrosine:2-oxoglutarate aminotransferase, EC 2.6.1.1, 2.6.1.5, 2.6.1.57, 2.6.1.9
   2-oxoglutarate + L-tyrosine zwitterion ⇌ 3-(4-hydroxyphenyl)pyruvate + L-glutamate  (intracellular)
   Genes: FRAAL5003
   KEGG R00734

8. Prephenate:NADP+ oxidoreductase(decarboxylating), EC 1.3.1.13, 1.3.1.43
   CO(2) + 3-(4-hydroxyphenyl)pyruvate + NADPH ⇌ NADP(+) + prephenate  (intracellular)
   Genes: FRAAL2252
   KEGG R01730

9. Shikimate:NADP+ 3-oxidoreductase, EC 1.1.1.25, 1.1.1.282
   H(+) + NADPH + 3-Dehydroshikimate ⇌ NADP(+) + shikimate  (intracellular)
   Genes: FRAAL0918 or FRAAL5249 or MetaCyc_GJ82_6005_MONOMER or MetaCyc_GJ82_900_MONOMER or MetaCyc_GJ82_5166_MONOMER
   KEGG R02413

10. ATP:shikimate 3-phosphotransferase, EC 2.7.1.71
   H(+) + 3-phosphoshikimate + ADP ⇌ ATP + shikimate  (intracellular)
   Genes: FRAAL3601 or FRAAL5246 or MetaCyc_GJ82_3550_MONOMER or MetaCyc_GJ82_5163_MONOMER
   KEGG R02412

11. Shikimate:pyrroloquinoline-quinone 3-oxidoreductase, EC 1.1.5.8, 1.1.99.25
   3-Dehydroshikimate + pyrroloquinoline quinol(3-) ⇌ pyrroloquinoline quinone + shikimate  (intracellular)
   Genes: FRAAL0918 or FRAAL5249
   KEGG R02415

12. shikimate:NAD+ 3-oxidoreductase, EC 1.1.1.-, 1.1.1.25, 1.1.1.282
   H(+) + NADH(2-) + 3-Dehydroshikimate ⇌ shikimate + NAD(+)  (intracellular)
   Genes: FRAAL0918 or FRAAL5249
   KEGG R06847

13. L-phenylalanine:NAD+ oxidoreductase (deaminating), EC 1.4.1.20, 1.4.1.9
   H2O + NAD(+) + L-phenylalanine ⇌ H(+) + NADH(2-) + NH4(+) + keto-phenylpyruvate  (intracellular)
   Genes: FRAAL5003
   KEGG R00688

14. L-arogenate:NAD+ oxidoreductase, EC 1.3.1.43, 1.3.1.79
   NADH(2-) + CO(2) + L-tyrosine zwitterion ⇌ L-arogenate(1-) + NAD(+)  (intracellular)
   Genes: MetaCyc_GJ82_2532_MONOMER
   KEGG R00732

15. L-arogenate:2-oxoglutarate aminotransferase, EC 2.6.1.79
   2-oxoglutarate + L-arogenate(1-) ⇌ prephenate + L-glutamate  (intracellular)
   KEGG R07276

16. L-Phenylalanine:2-oxoglutarate aminotransferase, EC 2.6.1.1, 2.6.1.24, 2.6.1.42, 2.6.1.5, 2.6.1.57, 2.6.1.58, 2.6.1.60, 2.6.1.7, 2.6.1.9
   2-oxoglutarate + L-phenylalanine ⇌ keto-phenylpyruvate + L-glutamate  (intracellular)
   Genes: FRAAL5003 or MetaCyc_GJ82_1046_MONOMER
   KEGG R00694

17. Chorismate pyruvate-lyase (amino-accepting), EC 4.1.3.27
   H(+) + anthranilate + pyruvate + L-glutamate ⇌ chorismate(2-) + L-glutamine zwitterion  (intracellular)
   Genes: FRAAL2126 or FRAAL4650 or FRAAL4972 or MetaCyc_GJ82_2092_MONOMER or MetaCyc_GJ82_3393_MONOMER or MetaCyc_GJ82_4582_MONOMER or MetaCyc_GJ82_4902_MONOMER
   KEGG R00986

18. 5-O-(1-Carboxyvinyl)-3-phosphoshikimate phosphate-lyase (chorismate-forming), EC 4.2.3.5
   chorismate(2-) + phosphate ⇌ 5-O-(1-carboxylatovinyl)-3-phosphonatoshikimate  (intracellular)
   Genes: FRAAL5247 or MetaCyc_GJ82_5441_MONOMER or MetaCyc_GJ82_5164_MONOMER
   KEGG R01714

19. Phosphoenolpyruvate:3-phosphoshikimate 5-O-(1-carboxyvinyl)-transferase, EC 2.5.1.19
   3-phosphoshikimate + phosphoenolpyruvate ⇌ 5-O-(1-carboxylatovinyl)-3-phosphonatoshikimate + phosphate  (intracellular)
   Genes: FRAAL6014 or MetaCyc_GJ82_5911_MONOMER
   KEGG R03460

20. chorismate pyruvate-lyase (amino-accepting; anthranilate-forming), EC 4.1.3.27
   H(+) + anthranilate + H2O + pyruvate ⇌ NH4(+) + chorismate(2-)  (intracellular)
   Genes: FRAAL2126 or FRAAL4650 or FRAAL4972
   KEGG R00985

21. Chorismate pyruvatemutase, EC 5.4.99.5
   chorismate(2-) ⇌ prephenate  (intracellular)
   Genes: FRAAL6068
   KEGG R01715

22. L-Phenylalanine:oxygen oxidoreductase (deaminating), EC 1.4.3.2
   H2O + dioxygen + L-phenylalanine ⇌ NH4(+) + keto-phenylpyruvate + hydrogen peroxide  (intracellular)
   Genes: FRAAL5003
   KEGG R00689

23. L-Tyrosine:oxygen oxidoreductase (deaminating), EC 1.4.3.2
   H(+) + H2O + dioxygen + L-tyrosine zwitterion ⇌ H(+) + NH4(+) + 3-(4-hydroxyphenyl)pyruvate + hydrogen peroxide  (intracellular)
   Genes: FRAAL5003
   KEGG R00729

24. L-tyrosine:pyruvate aminotransferase, EC 2.6.1.58
   pyruvate + L-tyrosine zwitterion ⇌ 3-(4-hydroxyphenyl)pyruvate + L-alanine zwitterion  (intracellular)
   Genes: FRAAL5003
   KEGG R09254

25. L-phenylalanine:pyruvate aminotransferase, EC 2.6.1.58
   pyruvate + L-phenylalanine ⇌ keto-phenylpyruvate + L-alanine zwitterion  (intracellular)
   Genes: FRAAL5003
   KEGG R00692

26. L-serine hydro-lyase (adding indole; L-tryptophan-forming), EC 4.2.1.122, 4.2.1.20
   H2O + L-tryptophan zwitterion ⇌ indole + L-serine  (intracellular)
   Genes: FRAAL4681 or FRAAL4968 or FRAAL4682 or FRAAL4967 or MetaCyc_GJ82_4613_MONOMER or MetaCyc_GJ82_4614_MONOMER or MetaCyc_GJ82_4897_MONOMER or MetaCyc_GJ82_4898_MONOMER
   KEGG R00674

27. Phosphoenolpyruvate:D-erythrose-4-phosphate C-(1-carboxyvinyl)transferase (phosphate hydrolysing, 2-carboxy-2-oxoethyl-forming), EC 2.5.1.54, 4.1.2.15
   H2O + D-erythrose 4-phosphate(2-) + phosphoenolpyruvate ⇌ 7-phospho-2-dehydro-3-deoxy-D-arabino-heptonate + phosphate  (intracellular)
   Genes: FRAAL5083 or MetaCyc_GJ82_5010_MONOMER
   KEGG R01826

28. 2-Dehydro-3-deoxy-D-arabino-heptonate 7-phosphate phosphate-lyase (cyclyzing), EC 4.2.3.4, 4.6.1.3
   (-)-3-dehydroquinate + phosphate ⇌ 7-phospho-2-dehydro-3-deoxy-D-arabino-heptonate  (intracellular)
   Genes: FRAAL4639 or FRAAL5245 or MetaCyc_GJ82_901_MONOMER or MetaCyc_GJ82_5162_MONOMER
   KEGG R03083

29. N-(5-Phospho-D-ribosyl)anthranilate:pyrophosphate phosphoribosyl-transferase, EC 2.4.2.18
   anthranilate + 5-phosphoribosyl diphosphate ⇌ diphosphate(3-) + N-(5-phosphonato-beta-D-ribosyl)anthranilate  (intracellular)
   Genes: FRAAL5120 or MetaCyc_GJ82_5046_MONOMER
   KEGG R01073

30. N-(5-Phospho-beta-D-ribosyl)anthranilate ketol-isomerase, EC 5.3.1.24
   N-(5-phosphonato-beta-D-ribosyl)anthranilate ⇌ 1-(2-carboxylatophenylamino)-1-deoxy-D-ribulose 5-phosphate(3-)  (intracellular)
   Genes: MetaCyc_GJ82_4899_MONOMER
   KEGG R03509

31. 3-Dehydroquinate hydro-lyase, EC 4.2.1.10
   H2O + 3-Dehydroshikimate ⇌ (-)-3-dehydroquinate  (intracellular)
   Genes: MetaCyc_GJ82_894_MONOMER
   KEGG R03084

Genes: FRAAL4681, FRAAL4682, FRAAL4967, FRAAL4968, MetaCyc_GJ82_4613_MONOMER, MetaCyc_GJ82_4614_MONOMER, MetaCyc_GJ82_4897_MONOMER, MetaCyc_GJ82_4898_MONOMER, FRAAL5003, MetaCyc_GJ82_1046_MONOMER, FRAAL5083, MetaCyc_GJ82_5010_MONOMER, FRAAL5247, MetaCyc_GJ82_5441_MONOMER, MetaCyc_GJ82_5164_MONOMER, FRAAL4969, MetaCyc_GJ82_4899_MONOMER, FRAAL5120, MetaCyc_GJ82_5046_MONOMER, FRAAL2126, FRAAL4650, FRAAL4972, MetaCyc_GJ82_2092_MONOMER, MetaCyc_GJ82_3393_MONOMER, MetaCyc_GJ82_4582_MONOMER, MetaCyc_GJ82_4902_MONOMER, FRAAL6068, FRAAL3225, FRAAL4901, MetaCyc_GJ82_3180_MONOMER, MetaCyc_GJ82_4831_MONOMER, FRAAL2252, MetaCyc_GJ82_2218_MONOMER, FRAAL6014, MetaCyc_GJ82_5911_MONOMER, FRAAL3601, FRAAL5246, MetaCyc_GJ82_3550_MONOMER, MetaCyc_GJ82_5163_MONOMER, FRAAL0918, FRAAL5249, MetaCyc_GJ82_6005_MONOMER, MetaCyc_GJ82_900_MONOMER, MetaCyc_GJ82_5166_MONOMER, FRAAL4639, FRAAL5245, MetaCyc_GJ82_901_MONOMER, MetaCyc_GJ82_5162_MONOMER, MetaCyc_GJ82_2532_MONOMER, MetaCyc_GJ82_894_MONOMER

Subsystem: Phenylalanine, tyrosine and tryptophan biosynthesis